A KEGG organism pathway
Organism: Bacillus thuringiensis serovar kurstaki HD73 (Prokaryotes > Bacteria > Bacilli > Bacillus)
Genes are placed on KEGG's reference pathway by orthology. The organism may not use every step.

[Reaction sequence 1]
Step 1: Nitrate <=> Nitrite. Nitrite + Acceptor + H2O <=> Nitrate + Reduced acceptor (R00798, EC 1.7.99.-). Catalysed by nitrate reductase / nitrite oxidoreductase, alpha subunit: HD73_2373; nitrate reductase / nitrite oxidoreductase, beta subunit: HD73_2374; nitrate reductase gamma subunit: HD73_2376.
Step 2: Nitrite => Ammonia. Ammonia + 2 H2O + 6 Oxidized ferredoxin <=> Nitrite + 6 Reduced ferredoxin + 6 H+ (R00790, EC 1.7.7.1). Catalysed by ferredoxin-nitrite reductase: HD73_1654. Alternatively: Ammonia + 3 NAD+ + 2 H2O <=> Nitrite + 3 NADH + 3 H+ (R00787, EC 1.7.1.4). Catalysed by nitrite reductase [NAD(P)H] small subunit: HD73_2389; nitrite reductase [NAD(P)H] large subunit: HD73_2390. Alternatively: Ammonia + 3 NADP+ + 2 H2O <=> Nitrite + 3 NADPH + 3 H+ (R00789, EC 1.7.1.4). Catalysed by nitrite reductase [NAD(P)H] small subunit: HD73_2389; nitrite reductase [NAD(P)H] large subunit: HD73_2390.

[Further reactions]
- Nitrate => Nitrite. Nitrate + Hydroquinone <=> Nitrite + Quinone + H2O (R09497, EC 1.7.5.1). Catalysed by nitrate reductase / nitrite oxidoreductase, alpha subunit: HD73_2373; nitrate reductase / nitrite oxidoreductase, beta subunit: HD73_2374; nitrate reductase gamma subunit: HD73_2376.
- Carbamoyl phosphate => Carbamate. ATP + Carbamate <=> ADP + Carbamoyl phosphate (R01395, EC 2.7.2.2). Catalysed by carbamate kinase: HD73_0492.
- Ammonia => L-Glutamine. ATP + L-Glutamate + Ammonia <=> ADP + Orthophosphate + L-Glutamine (R00253, EC 6.3.1.2). Catalysed by glutamine synthetase: HD73_3986.
- L-Glutamate <=> Ammonia. L-Glutamate + NAD+ + H2O <=> 2-Oxoglutarate + Ammonia + NADH + H+ (R00243, EC 1.4.1.2). Catalysed by glutamate dehydrogenase: HD73_1719.
- L-Glutamate <=> Ammonia. L-Glutamate + NADP+ + H2O <=> 2-Oxoglutarate + Ammonia + NADPH + H+ (R00248, EC 1.4.1.13). Catalysed by glutamate synthase (NADPH) large chain: HD73_0600.
- L-Glutamine => L-Glutamate. 2 L-Glutamate + NADP+ <=> L-Glutamine + 2-Oxoglutarate + NADPH + H+ (R00114, EC 1.4.1.13). Catalysed by glutamate synthase (NADPH) large chain: HD73_0600.
- CO2 => HCO3-. HCO3- + H+ <=> CO2 + H2O (R10092, EC 4.2.1.1). Catalysed by carbonic anhydrase: HD73_5107.
- Hydroxylamine => Ammonia. Ammonia + NAD+ + H2O <=> Hydroxylamine + NADH + H+ (R00143, EC 1.7.99.1). Catalysed by hydroxylamine reductase: HD73_3686.
- 2-Nitropropane => Nitrite. Ethylnitronate + Oxygen + Reduced FMN <=> Acetaldehyde + Nitrite + FMN + H2O (R00025, EC 1.13.12.16). Catalysed by nitronate monooxygenase: HD73_1598.
- Formamide => Ammonia + Formate. Formamide + H2O <=> Formate + Ammonia (R00524, EC 3.5.1.49). Catalysed by formamidase: HD73_4223.

[Other genes on the map]
- HD73_2383: nitrate transporter [K02575]

The pathway described above: Nitrogen metabolism - Bacillus thuringiensis serovar kurstaki HD73
KEGG pathway btt00910
Class: Metabolism > Energy metabolism
